iNJ661v_SBML_xml (Fxe/biomodels): Polyprenyl Metabolism
Organism: Mycobacterium tuberculosis H37Rv
17 reactions and 13 genes.

1. 1 deoxy D xylulose 5 phosphate synthase (DXPS), EC 2.2.1.7
   Glyceraldehyde-3-phosphate + H + Pyruvate → CO2 + 1-deoxy-D-xylulose-5-phosphate  (cytoplasm)
   Genes: dxs1 [Rv2682c] or dxs2 [Rv3379c]

2. 1 deoxy D xylulose reductoisomerase (DXPRIi), EC 1.1.1.267
   1-deoxy-D-xylulose-5-phosphate + H + Nicotinamide-adenine-dinucleotide-phosphate-reduced → 2-C-methyl-D-erythritol-4-phosphate + Nicotinamide-adenine-dinucleotide-phosphate  (cytoplasm)
   Genes: dxr [Rv2870c]

3. 2 C methyl D erythritol 4 phosphate cytidylyltransferase (MEPCT), EC 2.7.7.60
   2-C-methyl-D-erythritol-4-phosphate + CTP + H → 4-cytidine-5-diphospho-2-C-methyl-D-erythritol + Diphosphate  (cytoplasm)
   Genes: ispD [Rv3582c]

4. 4 cytidine 5 diphospho 2 C methyl D erythritol kinase (CDPMEK), EC 2.7.1.148
   4-cytidine-5-diphospho-2-C-methyl-D-erythritol + ATP → 2-phospho-4-cytidine-5-diphospho-2-C-methyl-D-erythritol + ADP + H  (cytoplasm)
   Genes: ispE [Rv1011]

5. 2 C methyl D erythritol 2 4 cyclodiphosphate synthase (MECDPS), EC 4.6.1.12
   2-phospho-4-cytidine-5-diphospho-2-C-methyl-D-erythritol → 2-C-methyl-D-erythritol-2-4-cyclodiphosphate + CMP  (cytoplasm)
   Genes: ispF [Rv3581c]

6. 2C methyl D erythritol 2 4 cyclodiphosphate dehydratase (MECDPDH)
   2-C-methyl-D-erythritol-2-4-cyclodiphosphate + H → 1-hydroxy-2-methyl-2-E-butenyl-4-diphosphate + H2O  (cytoplasm)

7. 1 hydroxy 2 methyl 2 E butenyl 4 diphosphate reductase ipdp (IPDPS), EC 1.17.1.2
   1-hydroxy-2-methyl-2-E-butenyl-4-diphosphate + H + Nicotinamide-adenine-dinucleotide-reduced → H2O + Isopentenyl-diphosphate + Nicotinamide-adenine-dinucleotide  (cytoplasm)

8. Decaprenyl diphosphate synthase (DCPDPS)
   Farnesyl-diphosphate + 7 Isopentenyl-diphosphate → E-E-E-E-E-E-E-Z-Z-Decaprenyl-diphosphate + 7 Diphosphate  (cytoplasm)

9. decaprenyl diphosphatase (DCPDP)
   E-E-E-E-E-E-E-Z-Z-Decaprenyl-diphosphate + H2O → E-E-E-E-E-E-E-Z-Z-decaprenyl-phosphate + H + Phosphate  (cytoplasm)
   Genes: Rv2136c

10. phosphoribose transferase undecaprenyl phosphate (DCPT)
   E-E-E-E-E-E-E-Z-Z-decaprenyl-phosphate + 5-Phospho-alpha-D-ribose-1-diphosphate → decaprenylphosphoryl-beta-D-5-phosphoribose + Diphosphate  (cytoplasm)
   Genes: ubiA [Rv3806c]

11. decaprenylphosphoryl ribose phosphate dephosphatase (DCPDPP)
   decaprenylphosphoryl-beta-D-5-phosphoribose + H2O → decaprenylphosphoryl-beta-D-5-ribose + Phosphate  (cytoplasm)

12. decaprenylphosphoryl ribose arabinofuranose isomerization (DCPE)
   decaprenylphosphoryl-beta-D-5-ribose ⇌ decaprenylphosphoryl-beta-D-arabinofuranose  (cytoplasm)
   Genes: dprE1 [Rv3790] and dprE2 [Rv3791]

13. undecaprenyl diphosphate synthase (UDPDPS2)
   E-E-E-E-E-E-E-Z-Z-Decaprenyl-diphosphate + Isopentenyl-diphosphate → Diphosphate + Undecaprenyl-diphosphate  (cytoplasm)
   Genes: Rv2361c

14. decaprenyl synthase (DPPS), EC 2.5.1.91
   Farnesyl-diphosphate + 7 Isopentenyl-diphosphate → all-trans-Decaprenyl-diphosphate + 7 Diphosphate  (cytoplasm)

15. undecaprenyl diphosphate synthase (UDPDPS)
   all-trans-Decaprenyl-diphosphate + Isopentenyl-diphosphate → Diphosphate + Undecaprenyl-diphosphate  (cytoplasm)
   Genes: Rv2361c

16. geranyltranstransferase (GRTT), EC 2.5.1.10
   Geranyl-diphosphate + Isopentenyl-diphosphate → Farnesyl-diphosphate + Diphosphate  (cytoplasm)
   Genes: Rv1086

17. isopentenyl diphosphate D isomerase (IPDDI), EC 5.3.3.2
   Isopentenyl-diphosphate ⇌ Dimethylallyl-diphosphate  (cytoplasm)
   Genes: idi [Rv1745c]